One subsystem of . (ModelSEED/MicrobiomeNotebooks), a genome-scale metabolic model of Bacteroides rodentium: 13 reactions and 18 genes.
The model file names no subsystems; reactions are grouped by the subsystem or pathway that their identifiers have in BiGG, VMH, KEGG or MetaCyc, so a group may be only a fragment of its pathway.

reaction | equation | compartment | EC | gene rule | PMID
ATP:D-ribose 5-phosphotransferase | ATP + D-Ribose => ADP + H+ + ribose-5-phosphate | cytosol | 2.7.1.15 | JCDIFE_03035 or JCDIFE_17375 | -
D-ribose-5-phosphate aldose-ketose-isomerase | ribose-5-phosphate <=> D-Ribulose5-phosphate | cytosol | 5.3.1.6 | JCDIFE_14655 or JCDIFE_18140 | -
D-Ribulose-5-phosphate 3-epimerase | D-Ribulose5-phosphate <=> D-Xylulose5-phosphate | cytosol | 5.1.3.1 | JCDIFE_00380 | -
Sedoheptulose-7-phosphate:D-glyceraldehyde-3-phosphate glycolaldehyde transferase | Glyceraldehyde3-phosphate + Sedoheptulose7-phosphate <=> ribose-5-phosphate + D-Xylulose5-phosphate | cytosol | 2.2.1.1 | JCDIFE_02265 or JCDIFE_02270 or JCDIFE_18135 or JCDIFE_02265 or JCDIFE_02270 | -
ATP:D-ribose-5-phosphate diphosphotransferase | ATP + ribose-5-phosphate <=> AMP + H+ + PRPP | cytosol | 2.7.6.1 | JCDIFE_14635 | -
ATP:2-dehydro-3-deoxy-D-gluconate 6-phosphotransferase | ATP + 2-keto-3-deoxygluconate => ADP + H+ + 2-Keto-3-deoxy-6-phosphogluconate | cytosol | 2.7.1.178, 2.7.1.45 | JCDIFE_16465 or JCDIFE_19615 | -
2-dehydro-3-deoxy-D-gluconate-6-phosphate D-glyceraldehyde-3-phosphate-lyase | 2-Keto-3-deoxy-6-phosphogluconate => Pyruvate + Glyceraldehyde3-phosphate | cytosol | 4.1.2.-, 4.1.2.14 | JCDIFE_16455 | -
2-dehydro-3-deoxy-D-gluconate D-glyceraldehyde-lyase (pyruvate-forming) | 2-keto-3-deoxygluconate <=> Pyruvate + D-Glyceraldehyde | cytosol | 4.1.2.-, 4.1.2.51 | JCDIFE_16455 | -
2-deoxy-D-ribose-5-phosphate acetaldehyde-lyase (D-glyceraldehyde-3-phosphate-forming) | deoxyribose-5-phosphate <=> Acetaldehyde + Glyceraldehyde3-phosphate | cytosol | 4.1.2.4 | JCDIFE_04720 | -
6-Phospho-D-glucono-1,5-lactone lactonohydrolase | H2O + 6-phospho-D-glucono-1-5-lactone => H+ + 6-Phospho-D-gluconate | cytosol | 3.1.1.31 | JCDIFE_13060 or JCDIFE_13060 | -
6-Phospho-D-gluconate:NADP+ 2-oxidoreductase (decarboxylating) | NADP + 6-Phospho-D-gluconate => NADPH + CO2 + D-Ribulose5-phosphate | cytosol | 1.1.1.351, 1.1.1.44 | JCDIFE_13050 | -
Deoxyribokinase | ADP + H+ + deoxyribose-5-phosphate <=> ATP + Thyminose | cytosol | 2.7.1.15 | JCDIFE_03035 or JCDIFE_17375 | -
D-Glucono-1,5-lactone lactonohydrolase | H2O + Gluconolactone => H+ + GLCN | cytosol | 3.1.1.17 | JCDIFE_05115 or JCDIFE_10960 or JCDIFE_10965 | -

Genes: JCDIFE_16455, JCDIFE_14655, JCDIFE_18140, JCDIFE_03035, JCDIFE_17375, JCDIFE_16465, JCDIFE_19615, JCDIFE_00380, JCDIFE_13060, JCDIFE_04720, JCDIFE_14635, JCDIFE_13050, JCDIFE_02265, JCDIFE_02270, JCDIFE_18135, JCDIFE_05115, JCDIFE_10960, JCDIFE_10965

Subsystem: Pentose phosphate pathway